Parabacteroides_sp__ASF519_SEED_model (gregmedlock/bagm): Fructose and mannose metabolism
Organism: Parabacteroides sp. ASF519
11 reactions and 12 genes.
The model file names no subsystems; reactions are grouped by the subsystem or pathway that their identifiers have in BiGG, VMH, KEGG or MetaCyc, so a group may be only a fragment of its pathway.

1. ATP:D-fructose-1-phosphate 6-phosphotransferase (rxn01492_c0), EC 2.7.1.56
   ATP + D-fructose-1-phosphate <-> ADP + H+ + D-fructose-1,6-bisphosphate  (cytosol_0)
   Genes: fig|1235803.3.peg.4102

2. D-Fructose 1-phosphate D-glyceraldehyde-3-phosphate-lyase (rxn01870_c0), EC 4.1.2.13
   D-fructose-1-phosphate <-> Glycerone-phosphate + D-Glyceraldehyde  (cytosol_0)
   Genes: fig|1235803.3.peg.3629

3. L-Rhamnulose-1-phosphate lactaldehyde-lyase (rxn01621_c0), EC 4.1.2.19
   L-Rhamnulose 1-phosphate <-> Glycerone-phosphate + L-Lactaldehyde  (cytosol_0)
   Genes: fig|1235803.3.peg.4371

4. ATP:D-glyceraldehyde 3-phosphotransferase (rxn00780_c0), EC 2.7.1.28
   ATP + D-Glyceraldehyde <-> ADP + H+ + Glyceraldehyde3-phosphate  (cytosol_0)
   Genes: fig|1235803.3.peg.3737

5. GDP-L-fucose:NADP+ 4-oxidoreductase (3,5-epimerizing) (rxn03962_c0), EC 1.1.1.271
   NADP + GDP-L-fucose <-> NADPH + H+ + GDP-4-dehydro-D-rhamnose  (cytosol_0)
   Genes: fig|1235803.3.peg.4468

6. D-Glucitol:NAD+ 2-oxidoreductase (rxn00634_c0), EC 1.1.1.124, 1.1.1.138, 1.1.1.14
   NAD + Sorbitol <-> NADH + H+ + D-Fructose  (cytosol_0)
   Genes: fig|1235803.3.peg.2253 or fig|1235803.3.peg.3598

7. L-Rhamnose ketol-isomerase (rxn01761_c0), EC 5.3.1.14
   L-Rhamnose <-> L-Rhamnulose  (cytosol_0)
   Genes: fig|1235803.3.peg.4369 or fig|1235803.3.peg.4369

8. ATP:L-rhamnulose 1-phosphotransferase (rxn02161_c0), EC 2.7.1.5
   ATP + L-Rhamnulose <-> ADP + H+ + L-Rhamnulose 1-phosphate  (cytosol_0)
   Genes: fig|1235803.3.peg.4368

9. D-Mannose 6-phosphate 1,6-phosphomutase (rxn01329_c0), EC 5.4.2.8
   D-mannose-6-phosphate <-> D-Mannose1-phosphate  (cytosol_0)
   Genes: fig|1235803.3.peg.3946

10. GTP:alpha-D-mannose-1-phosphate guanylyltransferase (rxn00641_c0), EC 2.7.7.13
   GTP + D-Mannose1-phosphate <-> PPi + GDP-mannose  (cytosol_0)
   Genes: fig|1235803.3.peg.1572 or fig|1235803.3.peg.1572

11. GDP mannose 4 6 hydro lyase GDP 4 dehydro 6 deoxy D mannose forming (rxn00642_c0), EC 4.2.1.47
   GDP-mannose -> H2O + GDP-4-dehydro-D-rhamnose  (cytosol_0)
   Genes: fig|1235803.3.peg.4469